AGORA 1.03 Bacillus altitudinis 41KF2b: Pyrimidine synthesis
Organism: Bacillus altitudinis 41KF2b
24 reactions and 15 genes.

- 2 ATP + L-glutamine + H2O + Bicarbonate -> 2 ADP + Carbamoyl phosphate + L-glutamate(1-) + 2 H+ + phosphate in the cytosol. Carbamoyl-Phosphate Synthase (Glutamine-Hydrolysing) (EC 6.3.5.5), encoded by g.239788.CDS.1903.
- L-aspartate(1-) + Carbamoyl phosphate -> N-Carbamoyl-L-aspartate + H+ + phosphate in the cytosol. aspartate carbamoyltransferase (EC 2.1.3.2), encoded by g.239788.CDS.411.
- (S)-dihydroorotate + H2O <-> N-Carbamoyl-L-aspartate + H+ in the cytosol. Dihydroorotase (EC 3.5.2.3), encoded by g.239788.CDS.57.
- ATP + L-glutamine + H2O + UTP -> ADP + CTP + L-glutamate(1-) + 2 H+ + phosphate in the cytosol. CTP Synthase (Glutamine) (EC 6.3.4.2), encoded by g.239788.CDS.1903 or g.239788.CDS.1653.
- (S)-dihydroorotate + Ubiquinone-8 -> Orotate + Ubiquinol-8 in the cytosol. dihydoorotic acid dehydrogenase (quinone8), encoded by g.239788.CDS.112 and g.239788.CDS.469.
- Orotate + 5-Phospho-alpha-D-ribose 1-diphosphate -> Orotidine 5-phosphate + Diphosphate in the cytosol. Orotidine-5-phosphate pyrophosphate phosphoribosyltransferase, encoded by g.239788.CDS.405 or g.239788.CDS.3095.
- H+ + Orotidine 5-phosphate -> CO2 + UMP in the cytosol. Orotidine-5-Phosphate Decarboxylase (EC 4.1.1.23), encoded by g.239788.CDS.29.
- (S)-dihydroorotate + Menaquinone 8 -> Menaquinol 8 + Orotate in the cytosol. dihydroorotic acid (menaquinone-8), encoded by g.239788.CDS.469 and g.239788.CDS.112.
- GTP + Thymidine -> dTMP + GDP + H+ in the cytosol. thymidine kinase GTPThymidine, no gene assigned.
- ATP + Uridine -> ADP + H+ + UMP in the cytosol. Uridine Kinase (ATP:Uridine) (EC 2.7.1.213, 2.7.1.48), encoded by g.239788.CDS.1119.
- Cytidine + dCTP -> CMP + dCDP + H+ in the cytosol. cytidine kinase (dCTP:Cytidine), encoded by g.239788.CDS.1119.
- Cytidine + dUTP -> CMP + dUDP + H+ in the cytosol. cytidine kinase (dUTP:Cytidine), encoded by g.239788.CDS.1119.
- Cytidine + dATP -> CMP + dADP + H+ in the cytosol. cytidine kinase (dATP:Cytidine), encoded by g.239788.CDS.1119.
- Cytidine + dGTP -> CMP + dGDP + H+ in the cytosol. cytidine kinase (dGTP:Cytidine), encoded by g.239788.CDS.1119.
- Cytidine + dTTP -> CMP + dTDP + H+ in the cytosol. cytidine kinase (dTTP:Cytidine), encoded by g.239788.CDS.1119.
- GTP + Uridine -> GDP + H+ + UMP in the cytosol. uridine kinase (GTP:Uridine) (EC 2.7.1.48), encoded by g.239788.CDS.1119.
- ITP(3-) + Uridine -> H+ + IDP(3-) + UMP in the cytosol. Urik3 (EC 2.7.1.48), encoded by g.239788.CDS.1119.
- Uridine + UTP -> H+ + UDP + UMP in the cytosol. uridine kinase (UTP:Uridine), encoded by g.239788.CDS.1119.
- dCTP + Uridine -> dCDP + H+ + UMP in the cytosol. uridine kinase (dCTP:Uridine), encoded by g.239788.CDS.1119.
- dUTP + Uridine -> dUDP + H+ + UMP in the cytosol. uridine kinase (dUTP:Uridine), encoded by g.239788.CDS.1119.
- dATP + Uridine -> dADP + H+ + UMP in the cytosol. uridine kinase (dATP:Uridine), encoded by g.239788.CDS.1119.
- dGTP + Uridine -> dGDP + H+ + UMP in the cytosol. uridine kinase (dGTP:Uridine), encoded by g.239788.CDS.1119.
- dTTP + Uridine -> dTDP + H+ + UMP in the cytosol. uridine kinase (dTTP:Uridine), encoded by g.239788.CDS.1119.
- alpha-D-Ribose 5-phosphate + uracil <-> H2O + Pseudouridine 5-phosphate in the cytosol. yUMP synthetase, encoded by (g.239788.CDS.3853 and g.239788.CDS.74) or (unknown gene and g.239788.CDS.1667 and unknown gene and g.239788.CDS.896 and g.239788.CDS.2750 and unknown gene).